lane122s000519_bin.3.s (franciscozorrilla/soil_auxo), a genome-scale metabolic model of an organism or community that the file does not name: subsystems with one or two reactions
The model file names no subsystems; reactions are grouped by the subsystem or pathway that their identifiers have in BiGG, VMH, KEGG or MetaCyc, so a group may be only a fragment of its pathway.

Ubiquinone and other terpenoid-quinone biosynthesis
- 2-Oxoglutarate + H+ + Isochorismate <=> 2-Succinyl-6-hydroxy-2,4-cyclohexadiene-1-carboxylate + CO2 + Pyruvate in the cytosol. 2 succinyl 6 hydroxy 2 4 cyclohexadiene 1 carboxylate synthase (EC 2.2.1.9, 2.5.1.64, 4.1.1.71, 4.1.3.-, 4.2.99.20), no gene assigned.

Benzoate degradation
- CoA + 3-Oxoadipyl-CoA => Acetyl-CoA + Succinyl-CoA in the cytosol. 3-oxoadipyl-CoA thiolase (EC 2.3.1.16, 2.3.1.174), encoded by NODE_3_length_535784_cov_66_947266_177 or NODE_8_length_245290_cov_68_126914_68.

Cofactor and Prosthetic Group Biosynthesis, Thiamine Metabolism
- 4-Hydroxy-benzyl alcohol + NAD+ <=> 4-Hydroxybenzaldehyde + H+ + NADH in the cytosol. 4 hydroxy benzyl alcohol dehydrogenase, no gene assigned.

Transport, ABC system
- 5-Aminopentanoate [periplasm] + ATP [cytosol] + H2O [cytosol] => 5-Aminopentanoate [cytosol] + ADP [cytosol] + H+ [cytosol] + Phosphate [cytosol]. D amino valeric acid transport via ABC system  periplasm, no gene assigned.

Alternate Carbon, Butanediol Metabolism
- R Acetoin + CoA + NAD+ => Acetaldehyde + Acetyl-CoA + H+ + NADH in the cytosol. Acetoin dehydrogenase, encoded by (NODE_13_length_90233_cov_60_510404_65 and NODE_2_length_1032879_cov_58_746783_463) or (NODE_1_length_1116565_cov_55_245852_1 and NODE_1_length_1116565_cov_55_245852_2 and NODE_1_length_1116565_cov_55_245852_3).

Pyruvate Met
- Acetyl phosphate + H2O => Acetate + H+ + Phosphate in the cytosol. Acylphosphatase (2) (EC 3.6.1.7), encoded by NODE_8_length_245290_cov_68_126914_116.

Vitamins & Cofactor Biosynthesis
- Adenosyl cobinamide + H2O <=> Adenosyl-cobyric acid + 1-Aminopropan-2-ol in the cytosol. MNXR85327 (EC 3.5.1.90), no gene assigned.

Coenzymes and prosthetic groups
- 5-amino-1-(5-phospho-D-ribosyl)imidazole + H2O => 4-Amino-5-hydroxymethyl-2-methylpyrimidine + Glycolaldehyde + 0.5 O2 + Phosphate in the cytosol. 4 amino 5 hydroxymethyl 2 methylpyrimidine synthetase, encoded by NODE_1_length_1116565_cov_55_245852_275.

Purine metabolism (De novo)
- 5-amino-1-(5-phospho-D-ribosyl)imidazole + ATP + CO2 + H2O => 5-amino-1-(5-phospho-D-ribosyl)imidazole-4-carboxylate + ADP + 2 H+ + Phosphate in the cytosol. Phosphoribosylaminoimidazole carboxylase  ATP dependent, encoded by NODE_3_length_535784_cov_66_947266_138 and NODE_3_length_535784_cov_66_947266_139.

1 2 Propanediol Catabolism
- H+ + NADH + Propanal <=> NAD+ + 1-Propanol in the cytosol. Alcohol dehydrogenase Propanal (EC 1.1.1.1, 1.1.1.2, 1.1.1.202, 1.1.1.21, 1.1.1.51), encoded by NODE_12_length_108912_cov_62_803859_35.

Redox Metabolism
- Formaldehyde + H2O + NAD+ => Formate + 2 H+ + NADH in the cytosol. Aldehyde dehydrogenase  formaldehyde  NAD (EC 1.2.1.46), encoded by NODE_8_length_245290_cov_68_126914_9.

Phenylalanine, tyrosine and tryptophan biosynthesis
- Chorismate + Ammonium => Anthranilate + H2O + H+ + Pyruvate in the cytosol. Anthranilate synthase 2 (EC 4.1.3.27), encoded by NODE_10_length_208034_cov_60_410974_93.

beta-Alanine metabolism
- Beta-Alanine + Pyruvate <=> L-Alanine + Malonate semialdehyde in the cytosol. B alanine pyruvate aminotransferase (EC 2.6.1.18), no gene assigned.

Alanine, aspartate and glutamate metabolism
- L-Aspartate + H+ => L-Alanine + CO2 in the cytosol. Aspartate 4-decarboxylase (EC 4.1.1.12), encoded by NODE_1_length_1116565_cov_55_245852_964.
- Pyruvate + L-Serine => L-Alanine + Hydroxypyruvate in the cytosol. Serine-pyruvate aminotransferase (EC 2.6.1.51), encoded by NODE_2_length_1032879_cov_58_746783_396.

Alternate Carbon and Nitrogen source, Nucleotide Metabolism
- 3-Ureidoisobutyrate + H2O + 2 H+ => L-3-Amino-isobutanoate + CO2 + Ammonium in the cytosol. Beta ureidopropionase, no gene assigned.

Aromatic Compound degradation
- Benzaldehyde + H2O + NAD+ <=> Benzoate + 2 H+ + NADH in the cytosol. Benzaldehyde dehydrogenase (EC 1.2.1.28, 1.2.1.29), encoded by NODE_12_length_108912_cov_62_803859_36.
- 4-Hydroxybenzaldehyde + H2O + NAD+ <=> 4-Hydroxybenzoate + 2 H+ + NADH in the cytosol. 4-hydroxybenzaldehyde dehydrogenase (EC 1.2.1.28, 1.2.1.64), encoded by NODE_12_length_108912_cov_62_803859_36.

ROS Detoxification
- 2 Hydrogen peroxide => 2 H2O + O2 in the cytosol. Catalase (EC 1.11.1.21, 1.11.1.6), encoded by NODE_2_length_1032879_cov_58_746783_519 or NODE_9_length_211221_cov_65_931540_18.
- 2 H+ + 2 Superoxide anion => Hydrogen peroxide + O2 in the cytosol. Superoxide dismutase (EC 1.15.1.1), encoded by NODE_2_length_1032879_cov_58_746783_361.

Cellulose Metabolism
- Cellobiose + Phosphate <=> D-Glucose 1-phosphate + D-Glucose in the cytosol. Cellobiose phosphorylase (EC 2.4.1.20), encoded by NODE_6_length_251609_cov_64_146280_144.

Other Amino Acid Metabolism
- Choline + NAD+ => Betaine aldehyde + H+ + NADH in the cytosol. Choline dehydrogenase (EC 1.1.1.1), encoded by NODE_12_length_108912_cov_62_803859_35.
- L-Alanine + Reduced glutathione => Cys Gly + 5 L Glutamyl L alanine in the cytosol. G glutamyltransferase (EC 2.3.2.2), encoded by NODE_7_length_249673_cov_62_554416_184.

Energy Metabolism
- 2 Ferrocytochrome C [cytosol] + 4 H+ [cytosol] + 0.5 O2 [cytosol] => 2 Ferricytochrome c [cytosol] + H2O [cytosol] + 2 H+ [periplasm]. Cytochrome-c oxidase (2 protons translocated) periplasm (EC 1.9.3.1), encoded by NODE_8_length_245290_cov_68_126914_124 and NODE_8_length_245290_cov_68_126914_125.
- 2 Ferricytochrome c [cytosol] + H+ [cytosol] + Menaquinol 8 [cytosol] => 2 Ferrocytochrome C [cytosol] + 3 H+ [periplasm] + Menaquinone 8 [cytosol]. Menaquinone cytochrome oxidoreductase (periplasmic) 3 proton translocated / 2e-, encoded by NODE_1_length_1116565_cov_55_245852_358 and NODE_1_length_1116565_cov_55_245852_359.

Glyoxylate and dicarboxylate metabolism
- 4 Hydroxy 2 oxoglutarate <=> Glyoxylate + Pyruvate in the cytosol. 2-dehydro-3-deoxy-phosphogluconate aldolase (EC 4.1.3.16, 4.1.3.42), encoded by NODE_12_length_108912_cov_62_803859_56.
- Glyoxylate + H2O + NAD+ => 2 H+ + NADH + Oxalate in the cytosol. Glyoxylate oxidase, encoded by NODE_8_length_245290_cov_68_126914_9.

Folate biosynthesis
- Dihydroneopterin => 2 Amino 4 hydroxy 6 hydroxymethyl 7 8 dihydropteridine + Glycolaldehyde in the cytosol. Dihydroneopterin aldolase, encoded by NODE_1_length_1116565_cov_55_245852_446.

Phenylacetyl-CoA pathway
- 1,2-Dihydroxy-1,2-dihydrophenylacetyl-CoA + CoA + 2 H2O => (3S)-3-Hydroxyadipyl-CoA + Acetyl-CoA + Hydrogen + H+ in the cytosol. 1,2-Dihydroxy-1,2-dihydrophenylacetyl-CoA Hydratase/Isomerase/Ketothiolase complex, encoded by NODE_2_length_1032879_cov_58_746783_473 and NODE_2_length_1032879_cov_58_746783_863 and NODE_8_length_245290_cov_68_126914_68.
- (3S)-3-Hydroxyadipyl-CoA => Hydrogen + 3-Oxoadipyl-CoA in the cytosol. 3-hydroxyadipyl-CoA dehydrogenase, encoded by NODE_11_length_168147_cov_53_234444_10.

Riboflavin metabolism
- GTP + 3 H2O => 2 5 Diamino 6 hydroxy 4 5 phosphoribosylamino pyrimidine + Formate + 2 H+ + Diphosphate in the cytosol. GTP cyclohydrolase II, encoded by NODE_2_length_1032879_cov_58_746783_465.
- 2 5 Diamino 6 hydroxy 4 5 phosphoribosylamino pyrimidine + H2O + H+ => 5-Amino-6-(5'-phosphoribosylamino)uracil + Ammonium in the cytosol. Diaminohydroxyphosphoribosylaminopyrimidine deaminase, encoded by NODE_2_length_1032879_cov_58_746783_29.

Inositol Metabolism
- D-2,3-Diketo 4-deoxy-epi-inositol + H2O => 2-Deoxy-5-keto-D-gluconic acid + H+ in the cytosol. D-2,3-Diketo 4-deoxy-epi-inositol dehydratase (EC 3.7.1), encoded by NODE_10_length_208034_cov_60_410974_19 and NODE_10_length_208034_cov_60_410974_22.

Fatty Acid Metabolism
- ATP + 9 CoA + 8 FAD + 8 H2O + 8 NAD+ + Octadecanoate (n-C18:0) => 9 Acetyl-CoA + AMP + 8 FADH2 + 8 H+ + 8 NADH + Diphosphate in the cytosol. Fatty acid oxidation (octadecanoate), no gene assigned.
- Decanoate (n-C10:0) + 3 H+ + Malonyl CoA + 2 NADPH => CO2 + CoA + Dodecanoate (n-C12:0) + H2O + 2 NADP+ in the cytosol. Fatty acid synthase  n C120 (EC 2.3.1.85), no gene assigned.

Methane metabolism
- Formate + NAD+ => CO2 + NADH in the cytosol. Formate dehydrogenase (EC 1.2.1.2), encoded by NODE_2_length_1032879_cov_58_746783_103.

Iron uptake and metabolism
- Iron (Fe3+) + Pyoverdine P putida specific <=> Ferrypyoverdine P putida KT2440 specific in the extracellular space. Ferripyoverdine complex formation  P putida KT2440 specific, spontaneous (no gene).

Galactose metabolism
- Beta D-Galactose => D-Galactose in the cytosol. Aldose 1-epimerase (galactose) (EC 5.1.3.3), encoded by NODE_1_length_1116565_cov_55_245852_369.

One carbon pool by folate
- S Aminomethyldihydrolipoylprotein CH6NS2X + 5,6,7,8-Tetrahydrofolate => Dihydrolipolprotein H2S2X + 5,10-Methylenetetrahydrofolate + Ammonium in the cytosol. Glycine cleavage complex (EC 2.1.2.10), encoded by NODE_1_length_1116565_cov_55_245852_857.

Lysine degradation
- Glutaryl-CoA mitochondria <=> Crotonoyl-CoA + CO2 + H+ in the cytosol. GCDH, no gene assigned.

Membrane Metabolism
- 5 L Glutamyl L alanine => 5-Oxoproline + L-Alanine in the cytosol. GGLUCT2, no gene assigned.

Putative Transporters
- 4-Aminobutanoate [cytosol] + L-Glutamate [extracellular space] <=> 4-Aminobutanoate [extracellular space] + L-Glutamate [cytosol]. 4-aminobutyrate/glutamate antiport, no gene assigned.

Calvin cycle/Pentose phosphate pathway
- (R)-S-Lactoylglutathione <=> Reduced glutathione + Methylglyoxal in the cytosol. Glyoxalase I; Ni-dependent (EC 4.4.1.5), encoded by NODE_11_length_168147_cov_53_234444_83.

Carbohydrate Metabolism
- Alpha D-glucose <=> D-Glucose in the cytosol. Aldose 1-epimerase (EC 5.1.3.3), encoded by NODE_1_length_1116565_cov_55_245852_369.
- ATP + D-Tagatose 6-phosphate => ADP + D-Tagatose 1,6-biphosphate + H+ in the cytosol. Tagatose-6-phosphate kinase, no gene assigned.

Tyrosine metabolism
- 2-Hydroxyhepta-2-4-dienedioate <=> 2-Oxohept-3-ene-1,7-dioate in the cytosol. 2-hydroxyhepta-2,4-diene-1,7-dioate isomerase, encoded by NODE_12_length_108912_cov_62_803859_7.
- 2-Oxohept-3-ene-1,7-dioate + H2O => 2,4-Dihydroxyhept-2-enedioate in the cytosol. 2-oxo-hept-3-ene-1,7-dioate hydratase (EC 4.2.1.-), no gene assigned.

Terpenoid backbone biosynthesis
- Hydroxymethylglutaryl CoA => Acetoacetate + Acetyl-CoA in the cytosol. Hydroxymethylglutaryl-CoA lyase (EC 4.1.3.4), no gene assigned.

Citrate cycle (TCA cycle)
- Isocitrate + NAD+ <=> 2-Oxoglutarate + CO2 + NADH in the cytosol. Isocitrate dehydrogenase (NAD) (EC 1.1.1.286, 1.1.1.41), encoded by NODE_4_length_341324_cov_61_954277_270.

Transport, solvent extrusion
- H+ [periplasm] + Indole [cytosol] => H+ [cytosol] + Indole [extracellular space]. Indole transport out via proton antiport  cytosolexternal, no gene assigned.

Fatty acid elongation
- Acetyl-CoA + 20 H+ + 7 Malonyl CoA + 14 NADPH => 7 CO2 + 8 CoA + 6 H2O + Hexadecanoate (n-C16:0) + 14 NADP+ in the cytosol. B-ketoacyl synthetase (palmitate, n-C16:0) (EC 2.3.1.41, 2.3.1.85), encoded by (NODE_1_length_1116565_cov_55_245852_894 and NODE_2_length_1032879_cov_58_746783_137 and NODE_2_length_1032879_cov_58_746783_139 and NODE_2_length_1032879_cov_58_746783_140) or (NODE_2_length_1032879_cov_58_746783_137 and NODE_2_length_1032879_cov_58_746783_139 and NODE_2_length_1032879_cov_58_746783_140 and NODE_2_length_1032879_cov_58_746783_469).

Channel-type facilitator
- H+ [extracellular space] + Potassium [cytosol] => H+ [cytosol] + Potassium [extracellular space]. Potassium transport out via proton antiport, encoded by NODE_7_length_249673_cov_62_554416_145 or NODE_7_length_249673_cov_62_554416_147 or NODE_7_length_249673_cov_62_554416_148 or NODE_7_length_249673_cov_62_554416_149.
- Nitrite [cytosol] <=> Nitrite [extracellular space]. Nitrite transport, extracellular, encoded by NODE_3_length_535784_cov_66_947266_519.

Alternate Carbon
- D-Mannose <=> D-Glucose in the cytosol. Manose epimerase, no gene assigned.

Inositol phosphate metabolism
- D-Glucose 6-phosphate => 1D-myo-Inositol 1-phosphate in the cytosol. Myo Inositol 1 phosphate synthase (EC 5.5.1.4), no gene assigned.

Propanoate metabolism
- CoA + (S)-Methylmalonate semialdehyde + NAD+ => CO2 + NADH + Propanoyl-CoA in the cytosol. (S)-Methylmalonate semialdehyde:NAD+ oxidoreductase (CoA-propanoylating) (EC 1.2.1.27), no gene assigned.
- ATP + Bicarbonate + Propanoyl-CoA => ADP + H+ + (S)-Methylmalonyl-CoA + Phosphate in the cytosol. Propionyl-CoA carboxylase (EC 6.4.1.3), encoded by NODE_11_length_168147_cov_53_234444_80.

Biomass and maintenance functions
- ATP + H2O => ADP + H+ + Phosphate in the cytosol. Nucleoside-triphosphatase (ATP) (EC 3.6.1.15, 3.6.1.3, 3.6.1.5, 3.6.1.8, 3.6.3.1, 3.6.3.10, 3.6.3.11, 3.6.3.12, 3.6.3.14, 3.6.3.15, 3.6.3.16, 3.6.3.17, 3.6.3.18, 3.6.3.19, 3.6.3.2, 3.6.3.20, 3.6.3.21, 3.6.3.22, 3.6.3.23, 3.6.3.24, 3.6.3.25, 3.6.3.26, 3.6.3.27, 3.6.3.28, 3.6.3.29, 3.6.3.3, 3.6.3.30, 3.6.3.31, 3.6.3.32, 3.6.3.33, 3.6.3.34, 3.6.3.35, 3.6.3.36, 3.6.3.37, 3.6.3.38, 3.6.3.39, 3.6.3.4, 3.6.3.40, 3.6.3.41, 3.6.3.42, 3.6.3.43, 3.6.3.44, 3.6.3.46, 3.6.3.47, 3.6.3.48, 3.6.3.49, 3.6.3.5, 3.6.3.50, 3.6.3.51, 3.6.3.52, 3.6.3.53, 3.6.3.54, 3.6.3.6, 3.6.3.7, 3.6.3.8, 3.6.3.9, 3.6.4.1, 3.6.4.10, 3.6.4.11, 3.6.4.12, 3.6.4.13, 3.6.4.2, 3.6.4.3, 3.6.4.4, 3.6.4.5, 3.6.4.6, 3.6.4.7, 3.6.4.8, 3.6.4.9), encoded by NODE_3_length_535784_cov_66_947266_503.
- ATP + H2O => ADP + H+ + Phosphate in the cytosol. ATP maintenance requirement (EC 3.6.1.15, 3.6.1.3, 3.6.1.5), no gene assigned.

Glutathione metabolism
- 5-Oxoproline + ATP + 2 H2O => ADP + L-Glutamate + H+ + Phosphate in the cytosol. 5-Oxoproline amidohydrolase (ATP-hydrolysing) (ir) (EC 3.5.2.9), encoded by NODE_1_length_1116565_cov_55_245852_92.

Aromatic Acid Breakdown
- 5-Carboxy-2-oxohept-3-enedioate + H+ => 2-Hydroxyhepta-2-4-dienedioate + CO2 in the cytosol. OPET decarboxylase, encoded by NODE_12_length_108912_cov_62_803859_7.

Vitamin B6 metabolism
- 2-Oxoglutarate + Pyridoxamine 5'-phosphate => D-Glutamate + Pyridoxal 5'-phosphate in the cytosol. P52O, no gene assigned.
- O2 + Pyridoxine => Hydrogen peroxide + Pyridoxal in the cytosol. Pyridoxine oxidase (EC 1.1.3.12, 1.4.3.5), no gene assigned.

Sulfur metabolism
- 2 H+ + Adenosine 3',5'-bisphosphate + Sulfate <=> H2O + 3'-Phosphoadenylyl sulfate in the cytosol. PAPSSH (EC 3.6.2.2), no gene assigned.

TCA cycle
- ATP + Bicarbonate + Pyruvate => ADP + H+ + Oxaloacetate + Phosphate in the cytosol. Pyruvate carboxylase (EC 6.4.1.1), encoded by NODE_1_length_1116565_cov_55_245852_820 or NODE_3_length_535784_cov_66_947266_188.

Phenylalanine metabolism
- Hydrogen + O2 + Phenylacetyl-CoA => 1,2-Dihydroxy-1,2-dihydrophenylacetyl-CoA in the cytosol. Phenylacetyl-CoA oxygenase/reductase, encoded by NODE_11_length_168147_cov_53_234444_150 and NODE_5_length_259287_cov_66_290483_34.

Raffinose Metabolism
- H2O + Raffinose => D-Fructose + Melibiose in the cytosol. Raffinose hydrolyzing enzyme (EC 3.2.1.26), no gene assigned.

Oxidoreduction of electron transfer metabolites
- H+ + NADPH + Succinyl-CoA <=> CoA + NADP+ + Succinic semialdehyde in the cytosol. Succinyl-coA reductase (NADPH) (EC 1.2.1.76), encoded by NODE_1_length_1116565_cov_55_245852_368.

Thiamine metabolism
- H2O + Thiamin monophosphate => Phosphate + Thiamin in the cytosol. Thiamin phosphatase (EC 3.1.3.2), no gene assigned.
- H2O + Thiamin => 4-Amino-5-hydroxymethyl-2-methylpyrimidine + 4-Methyl-5-(2-hydroxyethyl)-thiazole + H+ in the cytosol. Thiaminase (EC 3.5.99.2), no gene assigned.

Tryptophan metabolism
- 2-Oxoglutarate + L-Tryptophan <=> L-Glutamate + Indolepyruvate in the cytosol. Tryptophan transaminase (EC 2.6.1.27), encoded by NODE_12_length_108912_cov_62_803859_53 or NODE_3_length_535784_cov_66_947266_319 or NODE_7_length_249673_cov_62_554416_102 or NODE_7_length_249673_cov_62_554416_183.

UREA CYCLE
- H2O + 2 H+ + Urea => CO2 + 2 Ammonium in the cytosol. Urease (EC 3.5.1.5), encoded by (NODE_2_length_1032879_cov_58_746783_669 and NODE_2_length_1032879_cov_58_746783_672) or (NODE_2_length_1032879_cov_58_746783_675 and NODE_2_length_1032879_cov_58_746783_676).